Cardiolipin Biosynthesis CL(22:5(7Z,10Z,13Z,16Z,19Z)/18:4(6Z,9Z,12Z,15Z)/18:1(9Z)/18:0) (SMP0708883)

Organism: Rattus norvegicus
Category: Metabolite Pathway / Metabolic

Summary:
Cardiolipin (CL) is an important component of the inner mitochondrial membrane where it constitutes about 20% of the total lipid composition. It is essential for the optimal function of numerous enzymes that are involved in mitochondrial energy metabolism (Wikipedia). Cardiolipin biosynthesis occurs mainly in the mitochondria, but there also exists an alternative synthesis route for CDP-diacylglycerol that takes place in the endoplasmic reticulum. This second route may supplement this pathway. All membrane-localized enzymes are coloured dark green in the image. First, dihydroxyacetone phosphate (or glycerone phosphate) from glycolysis is used by the cytosolic enzyme glycerol-3-phosphate dehydrogenase [NAD(+)] to synthesize sn-glycerol 3-phosphate. Second, the mitochondrial outer membrane enzyme glycerol-3-phosphate acyltransferase esterifies an acyl-group to the sn-1 position of sn-glycerol 3-phosphate to form 1-acyl-sn-glycerol 3-phosphate (lysophosphatidic acid or LPA). Third, the enzyme 1-acyl-sn-glycerol-3-phosphate acyltransferase converts LPA into phosphatidic acid (PA or 1,2-diacyl-sn-glycerol 3-phosphate) by esterifying an acyl-group to the sn-2 position of the glycerol backbone. PA is then transferred to the inner mitochondrial membrane to continue cardiolipin synthesis. Fourth, magnesium-dependent phosphatidate cytidylyltransferase catalyzes the conversion of PA into CDP-diacylglycerol. Fifth, CDP-diacylglycerol--glycerol-3-phosphate 3-phosphatidyltransferase synthesizes phosphatidylglycerophosphate (PGP). Sixth, phosphatidylglycerophosphatase and protein-tyrosine phosphatase dephosphorylates PGP to form phosphatidylglycerol (PG). Last, cardiolipin synthase catalyzes the synthesis of cardiolipin by transferring a phosphatidyl group from a second CDP-diacylglycerol to PG. It requires a divalent metal cation cofactor.

References:
PMID 15057822, PMID 22673903, PMID 15489334, PMID 15632090